Lactobacillus plantarum strain TMW 1.25 (Tjmoutinho/Lactobacillus): Carbon fixation in photosynthetic organisms
Organism: Lactiplantibacillus plantarum
4 reactions and 8 genes.
The model file names no subsystems; reactions are grouped by the subsystem or pathway that their identifiers have in BiGG, VMH, KEGG or MetaCyc, so a group may be only a fragment of its pathway.

1. Sedoheptulose 1,7-bisphosphate D-glyceraldehyde-3-phosphate-lyase (rxn01334_c), EC 4.1.2.-, 4.1.2.13
   Sedoheptulose 1,7-bisphosphate <-> Glycerone-phosphate + D-Erythrose4-phosphate  (cytosol)
   Genes: 1590_._469_._peg_._285

2. D-Fructose 6-phosphate:D-glyceraldehyde-3-phosphate glycolaldehyde transferase (rxn00785_c), EC 2.2.1.1
   D-fructose-6-phosphate + Glyceraldehyde3-phosphate <-> D-Xylulose5-phosphate + D-Erythrose4-phosphate  (cytosol)
   Genes: (1590_._469_._peg_._3008 or 1590_._469_._peg_._920) or 1590_._469_._peg_._437 or 1590_._469_._peg_._435

3. Sedoheptulose 1,7-bisphosphate 1-phosphohydrolase (rxn01345_c), EC 3.1.3.11, 3.1.3.37
   H2O + Sedoheptulose 1,7-bisphosphate -> Phosphate + Sedoheptulose7-phosphate  (cytosol)
   Genes: 1590_._469_._peg_._2207

4. D-fructose-6-phosphate D-erythrose-4-phosphate-lyase (adding phosphate; acetyl-phosphate-forming) (rxn00548_c), EC 4.1.2.22
   Phosphate + D-fructose-6-phosphate -> H2O + Acetylphosphate + D-Erythrose4-phosphate  (cytosol)
   Genes: 1590_._469_._peg_._2275 or 1590_._469_._peg_._3021